Carbon metabolism - Acinetobacter baumannii MDR-ZJ06
KEGG pathway abz01200
Organism: Acinetobacter baumannii MDR-ZJ06 (Prokaryotes > Bacteria > other Gammaproteobacteria > Acinetobacter)
The steps and any description are KEGG's general ones. This genome's genes are matched to them by orthology.
Class: Pathway map

Carbon metabolism is the most basic aspect of life. This map presents an overall view of central carbon metabolism, where the number of carbons is shown for each compound denoted by a circle, excluding a cofactor (CoA, CoM, THF, or THMPT) that is replaced by an asterisk. The map contains carbon utilization pathways of glycolysis (map00010), pentose phosphate pathway (map00030), and citrate cycle (map00020), and six known carbon fixation pathways (map00710 and map00720) as well as some pathways of methane metabolism (map00680). The six carbon fixation pathways are: (1) reductive pentose phosphate cycle (Calvin cycle) in plants and cyanobacteria that perform oxygenic photosynthesis, (2) reductive citrate cycle in photosynthetic green sulfur bacteria and some chemolithoautotrophs, (3) 3-hydroxypropionate bi-cycle in photosynthetic green nonsulfur bacteria, two variants of 4-hydroxybutyrate pathways in Crenarchaeota called (4) hydroxypropionate-hydroxybutyrate cycle and (5) dicarboxylate-hydroxybutyrate cycle, and (6) reductive acetyl-CoA pathway in methanogenic bacteria.

Citrate cycle (TCA cycle, Krebs cycle) (module M00009, complete in this genome)
1. Acetyl-CoA + Oxaloacetate <=> Citrate. Citrate + CoA <=> Acetyl-CoA + H2O + Oxaloacetate (R00351, EC 2.3.3.1, 2.3.3.5). Catalysed by citrate synthase: ABZJ_03141; 2-methylcitrate synthase: ABZJ_00106.
2. Citrate => Isocitrate. Citrate <=> cis-Aconitate + H2O (R01325, EC 4.2.1.3). Catalysed by aconitate hydratase: acnA (ABZJ_00595); aconitate hydratase 2 / 2-methylisocitrate dehydratase: ABZJ_02481. Then: Isocitrate <=> cis-Aconitate + H2O (R01900, EC 4.2.1.3). Catalysed by aconitate hydratase: acnA; aconitate hydratase 2 / 2-methylisocitrate dehydratase: ABZJ_02481. Alternatively: Citrate <=> Isocitrate (R01324, EC 4.2.1.3). Catalysed by aconitate hydratase: acnA; aconitate hydratase 2 / 2-methylisocitrate dehydratase: ABZJ_02481.
3. Isocitrate => 2-Oxoglutarate. Isocitrate + NADP+ <=> Oxalosuccinate + NADPH + H+ (R01899, EC 1.1.1.42). Catalysed by isocitrate dehydrogenase: ABZJ_02933, ABZJ_02935. Then: Oxalosuccinate <=> 2-Oxoglutarate + CO2 (R00268, EC 1.1.1.42). Catalysed by isocitrate dehydrogenase: ABZJ_02933, ABZJ_02935. Alternatively: Isocitrate + NADP+ <=> 2-Oxoglutarate + CO2 + NADPH + H+ (R00267, EC 1.1.1.42). Catalysed by isocitrate dehydrogenase: ABZJ_02933, ABZJ_02935.
4. 2-Oxoglutarate + Enzyme N6-(lipoyl)lysine => [Dihydrolipoyllysine-residue succinyltransferase] S-succinyldihydrolipoyllysine. 2-Oxoglutarate + Thiamin diphosphate <=> 3-Carboxy-1-hydroxypropyl-ThPP + CO2 (R00621, EC 1.2.4.2). Catalysed by 2-oxoglutarate dehydrogenase E1 component: ABZJ_03135. Then: 3-Carboxy-1-hydroxypropyl-ThPP + Enzyme N6-(lipoyl)lysine <=> [Dihydrolipoyllysine-residue succinyltransferase] S-succinyldihydrolipoyllysine + Thiamin diphosphate (R03316, EC 1.2.4.2). Catalysed by 2-oxoglutarate dehydrogenase E1 component: ABZJ_03135. Alternatively: 2-Oxoglutarate + Enzyme N6-(lipoyl)lysine <=> [Dihydrolipoyllysine-residue succinyltransferase] S-succinyldihydrolipoyllysine + CO2 (R01700, EC 1.2.4.2). Catalysed by 2-oxoglutarate dehydrogenase E1 component: ABZJ_03135.
5. [Dihydrolipoyllysine-residue succinyltransferase] S-succinyldihydrolipoyllysine => Succinyl-CoA + Enzyme N6-(dihydrolipoyl)lysine. Succinyl-CoA + Enzyme N6-(dihydrolipoyl)lysine <=> CoA + [Dihydrolipoyllysine-residue succinyltransferase] S-succinyldihydrolipoyllysine (R02570, EC 2.3.1.61). Catalysed by 2-oxoglutarate dehydrogenase E2 component (dihydrolipoamide succinyltransferase): odhB (ABZJ_03133).
6. Enzyme N6-(dihydrolipoyl)lysine => Enzyme N6-(lipoyl)lysine. Enzyme N6-(dihydrolipoyl)lysine + NAD+ <=> Enzyme N6-(lipoyl)lysine + NADH + H+ (R07618, EC 1.8.1.4). Catalysed by dihydrolipoyl dehydrogenase: lpdA (ABZJ_01903), lpdA (ABZJ_03132), ABZJ_03369.
7. Succinyl-CoA <=> Succinate. ATP + Succinate + CoA <=> ADP + Orthophosphate + Succinyl-CoA (R00405, EC 6.2.1.5). Catalysed by succinyl-CoA synthetase alpha subunit: sucD (ABZJ_03130); succinyl-CoA synthetase beta subunit: ABZJ_03131. Alternatively: Succinyl-CoA + Acetate <=> Acetyl-CoA + Succinate (R10343, EC 2.8.3.18). Catalysed by succinyl-CoA:acetate CoA-transferase: ABZJ_03619.
8. Succinate <=> Fumarate. Quinone + Succinate <=> Hydroquinone + Fumarate (R02164, EC 1.3.5.1). Catalysed by succinate dehydrogenase flavoprotein subunit: ABZJ_03138; succinate dehydrogenase iron-sulfur subunit: ABZJ_03137; succinate dehydrogenase cytochrome b subunit: sdhC (ABZJ_03140); succinate dehydrogenase membrane anchor subunit: sdhD (ABZJ_03139).
9. Fumarate <=> (S)-Malate. (S)-Malate <=> Fumarate + H2O (R01082, EC 4.2.1.2). Catalysed by fumarate hydratase, class I: ABZJ_00522; fumarate hydratase, class II: fumC (ABZJ_02294).
10. (S)-Malate => Oxaloacetate. (S)-Malate + NAD+ <=> Oxaloacetate + NADH + H+ (R00342, EC 1.1.1.37). Catalysed by malate dehydrogenase: ABZJ_03404. Alternatively: (S)-Malate + Quinone <=> Oxaloacetate + Hydroquinone (R00361, EC 1.1.5.4). Catalysed by malate dehydrogenase (quinone): ABZJ_01027.

Methylcitrate cycle (module M00982, complete in this genome)
1. Oxaloacetate + Propanoyl-CoA <=> 2-Methylcitrate. 2-Methylcitrate + CoA <=> Propanoyl-CoA + Oxaloacetate + H2O (R00931, EC 2.3.3.5). Catalysed by 2-methylcitrate synthase: ABZJ_00106.
2. 2-Methylcitrate => 2-Methyl-trans-aconitate. 2-Methylcitrate <=> 2-Methyl-trans-aconitate + H2O (R11263, EC 4.2.1.117). Catalysed by 2-methylcitrate dehydratase (2-methyl-trans-aconitate forming): acnD (ABZJ_00107).
3. 2-Methyl-trans-aconitate <=> (Z)-But-2-ene-1,2,3-tricarboxylate (R11264, EC 5.3.3.-). Catalysed by 2-methylaconitate isomerase: prpF (ABZJ_03194).
4. (Z)-But-2-ene-1,2,3-tricarboxylate <=> (2S,3R)-3-Hydroxybutane-1,2,3-tricarboxylate. (2S,3R)-3-Hydroxybutane-1,2,3-tricarboxylate <=> (Z)-But-2-ene-1,2,3-tricarboxylate + H2O (R04425, EC 4.2.1.99). Catalysed by aconitate hydratase 2 / 2-methylisocitrate dehydratase: ABZJ_02481; aconitate hydratase A / 2-methylisocitrate dehydratase: acnA.
5. (2S,3R)-3-Hydroxybutane-1,2,3-tricarboxylate <=> Succinate. (2S,3R)-3-Hydroxybutane-1,2,3-tricarboxylate <=> Pyruvate + Succinate (R00409, EC 4.1.3.30). Catalysed by isocitrate/methylisocitrate lyase: ABZJ_01112; methylisocitrate lyase: ABZJ_00105.
6. Succinate <=> Fumarate. Reaction R02164 (ABZJ_03138, ABZJ_03137, sdhC, sdhD), as in step 8 of module M00009.
7. Fumarate <=> (S)-Malate. Reaction R01082 (ABZJ_00522, fumC), as in step 9 of module M00009.
8. (S)-Malate => Oxaloacetate. Reaction R00342 (ABZJ_03404), as in step 10 of module M00009. Alternatively: Reaction R00361 (ABZJ_01027), as in step 10 of module M00009.

Pentose phosphate pathway, non-oxidative phase, fructose-6P => ribose-5P (module M00007, complete in this genome)
1. D-Fructose 6-phosphate + D-Glyceraldehyde 3-phosphate <=> D-Erythrose 4-phosphate + D-Xylulose 5-phosphate (R01067, EC 2.2.1.1). Catalysed by transketolase: ABZJ_01072, ABZJ_01073, tkt (ABZJ_01728).
2. D-Erythrose 4-phosphate + D-Fructose 6-phosphate <=> Sedoheptulose 7-phosphate + D-Glyceraldehyde 3-phosphate. Sedoheptulose 7-phosphate + D-Glyceraldehyde 3-phosphate <=> D-Erythrose 4-phosphate + D-Fructose 6-phosphate (R08575, EC 2.2.1.2). Catalysed by transaldolase: tal (ABZJ_02410).
3. Sedoheptulose 7-phosphate + D-Glyceraldehyde 3-phosphate <=> D-Ribose 5-phosphate + D-Xylulose 5-phosphate (R01641, EC 2.2.1.1). Catalysed by transketolase: ABZJ_01072, ABZJ_01073, tkt.
4. D-Xylulose 5-phosphate <=> D-Ribulose 5-phosphate. D-Ribulose 5-phosphate <=> D-Xylulose 5-phosphate (R01529, EC 5.1.3.1). Catalysed by ribulose-phosphate 3-epimerase: ABZJ_00683.
5. D-Ribulose 5-phosphate <=> D-Ribose 5-phosphate. D-Ribose 5-phosphate <=> D-Ribulose 5-phosphate (R01056, EC 5.3.1.6). Catalysed by ribose 5-phosphate isomerase A: ABZJ_02208.

Glyoxylate cycle (module M00012, complete in this genome)
1. Acetyl-CoA + Oxaloacetate <=> Citrate. Reaction R00351 (ABZJ_03141, ABZJ_00106), as in step 1 of module M00009.
2. Citrate => cis-Aconitate. Reaction R01325 (acnA, ABZJ_02481), as in step 2 of module M00009.
3. cis-Aconitate => Isocitrate. Reaction R01900 (acnA, ABZJ_02481), as in step 2 of module M00009.
4. Isocitrate => Glyoxylate. Isocitrate <=> Succinate + Glyoxylate (R00479, EC 4.1.3.1). Catalysed by isocitrate/methylisocitrate lyase: ABZJ_01112.
5. Acetyl-CoA + Glyoxylate <=> (S)-Malate. (S)-Malate + CoA <=> Acetyl-CoA + H2O + Glyoxylate (R00472, EC 2.3.3.9). Catalysed by malate synthase: ABZJ_01789.
6. (S)-Malate <=> Oxaloacetate. Reaction R00342 (ABZJ_03404), as in step 10 of module M00009.

Serine biosynthesis, glycerate-3P => serine (module M00020, complete in this genome)
1. 3-Phospho-D-glycerate => 3-Phosphonooxypyruvate. 3-Phospho-D-glycerate + NAD+ <=> 3-Phosphonooxypyruvate + NADH + H+ (R01513, EC 1.1.1.95). Catalysed by D-3-phosphoglycerate dehydrogenase / 2-oxoglutarate reductase: ABZJ_02076, ABZJ_03537.
2. 3-Phosphonooxypyruvate => O-Phospho-L-serine. O-Phospho-L-serine + 2-Oxoglutarate <=> 3-Phosphonooxypyruvate + L-Glutamate (R04173, EC 2.6.1.52). Catalysed by phosphoserine aminotransferase: serC (ABZJ_03044).
3. O-Phospho-L-serine => L-Serine. O-Phospho-L-serine + H2O <=> L-Serine + Orthophosphate (R00582, EC 3.1.3.3). Catalysed by phosphoserine phosphatase: serB (ABZJ_03776); phosphoserine / homoserine phosphotransferase: thrH (ABZJ_03207).

Cysteine biosynthesis, serine => cysteine (module M00021, complete in this genome)
1. L-Serine => O-Acetyl-L-serine. L-Serine + Acetyl-CoA <=> O-Acetyl-L-serine + CoA (R00586, EC 2.3.1.30). Catalysed by serine O-acetyltransferase: ABZJ_01608, cysE (ABZJ_01662).
2. O-Acetyl-L-serine + Hydrogen sulfide => L-Cysteine. O-Acetyl-L-serine + Hydrogen sulfide <=> L-Cysteine + Acetate (R00897, EC 2.5.1.47). Catalysed by cysteine synthase: cysK (ABZJ_00200).

Phosphate acetyltransferase-acetate kinase pathway, acetyl-CoA => acetate (module M00579, complete in this genome)
1. Acetyl-CoA <=> Acetyl phosphate. Acetyl-CoA + Orthophosphate <=> CoA + Acetyl phosphate (R00230, EC 2.3.1.8). Catalysed by phosphate acetyltransferase: ABZJ_00523.
2. Acetyl phosphate <=> Acetate. ATP + Acetate <=> ADP + Acetyl phosphate (R00315, EC 2.7.2.1). Catalysed by acetate kinase: ABZJ_00524.

Reductive pentose phosphate cycle (Calvin cycle) (module M00165, partly present)
1. CO2 + D-Ribulose 1,5-bisphosphate => 3-Phospho-D-glycerate. Reaction R00024. No gene is listed for this step.
2. 3-Phospho-D-glycerate <=> 3-Phospho-D-glyceroyl phosphate. ATP + 3-Phospho-D-glycerate <=> ADP + 3-Phospho-D-glyceroyl phosphate (R01512, EC 2.7.2.3). Catalysed by phosphoglycerate kinase: pgk (ABZJ_01752).
3. 3-Phospho-D-glyceroyl phosphate <=> D-Glyceraldehyde 3-phosphate. D-Glyceraldehyde 3-phosphate + Orthophosphate + NAD+ <=> 3-Phospho-D-glyceroyl phosphate + NADH + H+ (R01061, EC 1.2.1.12). Catalysed by glyceraldehyde 3-phosphate dehydrogenase (phosphorylating): ABZJ_01313, ABZJ_02962.
4. D-Glyceraldehyde 3-phosphate <=> Glycerone phosphate (R01015, EC 5.3.1.1). Catalysed by triosephosphate isomerase (TIM): ABZJ_00374.
5. D-Glyceraldehyde 3-phosphate + Glycerone phosphate <=> D-Fructose 1,6-bisphosphate. D-Fructose 1,6-bisphosphate <=> Glycerone phosphate + D-Glyceraldehyde 3-phosphate (R01068, EC 4.1.2.13). Catalysed by fructose-bisphosphate aldolase, class II: ABZJ_01754.
6. D-Fructose 1,6-bisphosphate => D-Fructose 6-phosphate. D-Fructose 1,6-bisphosphate + H2O <=> D-Fructose 6-phosphate + Orthophosphate (R00762, EC 3.1.3.11). Catalysed by fructose-1,6-bisphosphatase I: ABZJ_03023.
7. D-Fructose 6-phosphate + D-Glyceraldehyde 3-phosphate <=> D-Erythrose 4-phosphate + D-Xylulose 5-phosphate. Reaction R01067 (ABZJ_01072, ABZJ_01073, tkt), as in step 1 of module M00007.
8. D-Erythrose 4-phosphate + Glycerone phosphate => Sedoheptulose 1,7-bisphosphate. Sedoheptulose 1,7-bisphosphate <=> Glycerone phosphate + D-Erythrose 4-phosphate (R01829, EC 4.1.2.13). Catalysed by fructose-bisphosphate aldolase, class II: ABZJ_01754.
9. From the product of step 7: D-Erythrose 4-phosphate + D-Fructose 6-phosphate <=> Sedoheptulose 7-phosphate + D-Glyceraldehyde 3-phosphate. Reaction R08575 (tal), as in step 2 of module M00007.
10. From the product of step 8: Sedoheptulose 1,7-bisphosphate => Sedoheptulose 7-phosphate. Reaction R01845. No gene is listed for this step.
11. Sedoheptulose 7-phosphate + D-Glyceraldehyde 3-phosphate <=> D-Ribose 5-phosphate + D-Xylulose 5-phosphate. Reaction R01641 (ABZJ_01072, ABZJ_01073, tkt), as in step 3 of module M00007.
12. D-Ribose 5-phosphate <=> D-Ribulose 5-phosphate. Reaction R01056 (ABZJ_02208), as in step 5 of module M00007.
13. From the product of step 11: D-Xylulose 5-phosphate <=> D-Ribulose 5-phosphate. Reaction R01529 (ABZJ_00683), as in step 4 of module M00007.
14. D-Ribulose 5-phosphate => D-Ribulose 1,5-bisphosphate. Reaction R01523. No gene is listed for this step.

Pentose phosphate pathway (Pentose phosphate cycle) (module M00004, partly present)
1. beta-D-Glucose 6-phosphate => D-Glucono-1,5-lactone 6-phosphate. Reaction R02736 or R10907. No gene is listed for this step.
2. D-Glucono-1,5-lactone 6-phosphate => 6-Phospho-D-gluconate. D-Glucono-1,5-lactone 6-phosphate + H2O <=> 6-Phospho-D-gluconate (R02035, EC 3.1.1.31). Catalysed by 6-phosphogluconolactonase: ABZJ_02396.
3. 6-Phospho-D-gluconate => D-Ribulose 5-phosphate. Reaction R01528 or R10221. No gene is listed for this step.
4. D-Ribulose 5-phosphate <=> D-Xylulose 5-phosphate. Reaction R01529 (ABZJ_00683), as in step 4 of module M00007.
5. From the product of step 3: D-Ribulose 5-phosphate <=> D-Ribose 5-phosphate. Reaction R01056 (ABZJ_02208), as in step 5 of module M00007.
6. D-Ribose 5-phosphate + D-Xylulose 5-phosphate <=> Sedoheptulose 7-phosphate + D-Glyceraldehyde 3-phosphate. Reaction R01641 (ABZJ_01072, ABZJ_01073, tkt), as in step 3 of module M00007.
7. Sedoheptulose 7-phosphate + D-Glyceraldehyde 3-phosphate <=> D-Erythrose 4-phosphate + D-Fructose 6-phosphate. Reaction R08575 (tal), as in step 2 of module M00007.
8. D-Erythrose 4-phosphate + D-Xylulose 5-phosphate <=> D-Fructose 6-phosphate + D-Glyceraldehyde 3-phosphate. Reaction R01067 (ABZJ_01072, ABZJ_01073, tkt), as in step 1 of module M00007.
9. D-Fructose 6-phosphate <=> alpha-D-Glucose 6-phosphate. alpha-D-Glucose 6-phosphate <=> D-Fructose 6-phosphate (R13199, EC 5.3.1.9). Catalysed by glucose-6-phosphate isomerase: ABZJ_00095.
10. alpha-D-Glucose 6-phosphate <=> beta-D-Glucose 6-phosphate (R02739, EC 5.3.1.9). Catalysed by glucose-6-phosphate isomerase: ABZJ_00095.

Glycolysis (Embden-Meyerhof pathway), glucose => pyruvate (module M00001, partly present)
1. alpha-D-Glucose => alpha-D-Glucose 6-phosphate. Reaction R01786 or R02189 or R09085. No gene is listed for this step.
2. alpha-D-Glucose 6-phosphate <=> D-Fructose 6-phosphate. Reaction R13199 (ABZJ_00095), as in step 9 of module M00004.
3. D-Fructose 6-phosphate => D-Fructose 1,6-bisphosphate. Reaction R00756 or R05805. No gene is listed for this step.
4. D-Fructose 1,6-bisphosphate <=> Glycerone phosphate + D-Glyceraldehyde 3-phosphate. Reaction R01068 (ABZJ_01754), as in step 5 of module M00165.
5. Glycerone phosphate <=> D-Glyceraldehyde 3-phosphate. Reaction R01015 (ABZJ_00374), as in step 4 of module M00165.
6. D-Glyceraldehyde 3-phosphate <=> 3-Phospho-D-glyceroyl phosphate. Reaction R01061 (ABZJ_01313, ABZJ_02962), as in step 3 of module M00165.
7. 3-Phospho-D-glyceroyl phosphate <=> 3-Phospho-D-glycerate. Reaction R01512 (pgk), as in step 2 of module M00165.
8. 3-Phospho-D-glycerate <=> 2-Phospho-D-glycerate. 2-Phospho-D-glycerate <=> 3-Phospho-D-glycerate (R01518, EC 5.4.2.12). Catalysed by 2,3-bisphosphoglycerate-independent phosphoglycerate mutase: ABZJ_00282.
9. 2-Phospho-D-glycerate <=> Phosphoenolpyruvate. 2-Phospho-D-glycerate <=> Phosphoenolpyruvate + H2O (R00658, EC 4.2.1.11). Catalysed by enolase 1/2/3: ABZJ_02188.
10. Phosphoenolpyruvate => Pyruvate. Reaction R00200. No gene is listed for this step.

Entner-Doudoroff pathway, glucose-6P => glyceraldehyde-3P + pyruvate (module M00008, partly present)
1. beta-D-Glucose 6-phosphate => D-Glucono-1,5-lactone 6-phosphate. Reaction R02736. No gene is listed for this step.
2. D-Glucono-1,5-lactone 6-phosphate => 6-Phospho-D-gluconate. Reaction R02035 (ABZJ_02396), as in step 2 of module M00004.
3. 6-Phospho-D-gluconate => 2-Dehydro-3-deoxy-6-phospho-D-gluconate. 6-Phospho-D-gluconate <=> 2-Dehydro-3-deoxy-6-phospho-D-gluconate + H2O (R02036, EC 4.2.1.12). Catalysed by phosphogluconate dehydratase: ABZJ_00525.
4. 2-Dehydro-3-deoxy-6-phospho-D-gluconate <=> D-Glyceraldehyde 3-phosphate + Pyruvate (R05605, EC 4.1.2.14). Catalysed by 2-dehydro-3-deoxyphosphogluconate aldolase / (4S)-4-hydroxy-2-oxoglutarate aldolase: eda (ABZJ_00527).

C4-dicarboxylic acid cycle, NADP - malic enzyme type (module M00172, partly present)
1. Phosphoenolpyruvate => Oxaloacetate. Orthophosphate + Oxaloacetate <=> H2O + Phosphoenolpyruvate + CO2 (R00345, EC 4.1.1.31). Catalysed by phosphoenolpyruvate carboxylase: ABZJ_03840.
2. Oxaloacetate <=> (S)-Malate. Reaction R00343. No gene is listed for this step.
3. (S)-Malate <=> Pyruvate + CO2. (S)-Malate + NADP+ <=> Pyruvate + CO2 + NADPH + H+ (R00216, EC 1.1.1.40). Catalysed by malate dehydrogenase (oxaloacetate-decarboxylating)(NADP+): ABZJ_02733.
4. Pyruvate => Phosphoenolpyruvate. Reaction R00206. No gene is listed for this step.

Further reactions
  Acetyl-CoA => Malonyl-CoA. ATP + Acetyl-CoA + HCO3- <=> ADP + Orthophosphate + Malonyl-CoA (R00742, EC 6.4.1.2). Catalysed by acetyl-CoA carboxylase, biotin carboxylase subunit: accC (ABZJ_02319); acetyl-CoA carboxylase carboxyl transferase subunit alpha: ABZJ_00646; acetyl-CoA carboxylase carboxyl transferase subunit beta: ABZJ_03299; acetyl-CoA carboxylase biotin carboxyl carrier protein: accB (ABZJ_02318); acetyl-CoA/propionyl-CoA/long-chain acyl-CoA carboxylase, biotin carboxylase, biotin carboxyl carrier protein: ABZJ_01429.
  3-Hydroxypropionyl-CoA => Propenoyl-CoA. 3-Hydroxypropionyl-CoA <=> Propenoyl-CoA + H2O (R03045, EC 4.2.1.17). Catalysed by 3-hydroxyacyl-CoA dehydrogenase / enoyl-CoA hydratase / 3-hydroxybutyryl-CoA epimerase: ABZJ_03286; 3-hydroxyacyl-CoA dehydrogenase / enoyl-CoA hydratase / 3-hydroxybutyryl-CoA epimerase / enoyl-CoA isomerase: fadB (ABZJ_00349).
  Propanoyl-CoA => (S)-Methylmalonyl-CoA. ATP + Propanoyl-CoA + HCO3- <=> ADP + Orthophosphate + (S)-Methylmalonyl-CoA (R01859, EC 6.4.1.3). Catalysed by acetyl-CoA/propionyl-CoA/long-chain acyl-CoA carboxylase, biotin carboxylase, biotin carboxyl carrier protein: ABZJ_01429.
  Crotonoyl-CoA <=> (S)-3-Hydroxybutanoyl-CoA. (S)-3-Hydroxybutanoyl-CoA <=> Crotonoyl-CoA + H2O (R03026, EC 4.2.1.17). Catalysed by 3-hydroxyacyl-CoA dehydrogenase / enoyl-CoA hydratase / 3-hydroxybutyryl-CoA epimerase: ABZJ_03286; 3-hydroxyacyl-CoA dehydrogenase / enoyl-CoA hydratase / 3-hydroxybutyryl-CoA epimerase / enoyl-CoA isomerase: fadB.
  (S)-3-Hydroxybutanoyl-CoA <=> Acetoacetyl-CoA. (S)-3-Hydroxybutanoyl-CoA + NAD+ <=> Acetoacetyl-CoA + NADH + H+ (R01975, EC 1.1.1.35). Catalysed by 3-hydroxyacyl-CoA dehydrogenase / enoyl-CoA hydratase / 3-hydroxybutyryl-CoA epimerase: ABZJ_03286; 3-hydroxyacyl-CoA dehydrogenase / enoyl-CoA hydratase / 3-hydroxybutyryl-CoA epimerase / enoyl-CoA isomerase: fadB.
  Acetoacetyl-CoA <=> Acetyl-CoA. 2 Acetyl-CoA <=> CoA + Acetoacetyl-CoA (R00238, EC 2.3.1.9). Catalysed by acetyl-CoA C-acetyltransferase: ABZJ_01934, ABZJ_02407, ABZJ_03275, ABZJ_03285.
  Pyruvate => Phosphoenolpyruvate. ATP + Pyruvate + H2O <=> AMP + Phosphoenolpyruvate + Orthophosphate (R00199, EC 2.7.9.2). Catalysed by pyruvate, water dikinase: ABZJ_02518.
  Hydrogen peroxide => Oxygen. 2 Hydrogen peroxide <=> Oxygen + 2 H2O (R00009, EC 1.11.1.6). Catalysed by catalase: ABZJ_01518, ABZJ_01586, ABZJ_02116.
  Glycine => L-Serine. 5,10-Methylenetetrahydrofolate + Glycine + H2O <=> Tetrahydrofolate + L-Serine (R00945, EC 2.1.2.1). Catalysed by glycine hydroxymethyltransferase: ABZJ_02699.
  Glycine => Ammonia. Glycine + Tetrahydrofolate + NAD+ <=> 5,10-Methylenetetrahydrofolate + Ammonia + CO2 + NADH + H+ (R01221, EC 1.4.1.27). Catalysed by dihydrolipoyl dehydrogenase: lpdA, ABZJ_03369; glycine cleavage system H protein: ABZJ_01740.
  (S)-Malate <=> Pyruvate. (S)-Malate + NAD+ <=> Pyruvate + CO2 + NADH + H+ (R00214, EC 1.1.1.38). Catalysed by malate dehydrogenase (oxaloacetate-decarboxylating): ABZJ_00166.
  Acetate => Acetyl-CoA. ATP + Acetate + CoA <=> AMP + Diphosphate + Acetyl-CoA (R00235, EC 6.2.1.1). Catalysed by acetyl-CoA synthetase: ABZJ_00133, ABZJ_02499, acs (ABZJ_03697).
  10-Formyltetrahydrofolate => 5,10-Methenyltetrahydrofolate. 5,10-Methenyltetrahydrofolate + H2O <=> 10-Formyltetrahydrofolate + H+ (R01655, EC 3.5.4.9). Catalysed by methylenetetrahydrofolate dehydrogenase (NADP+) / methenyltetrahydrofolate cyclohydrolase: ABZJ_03105.
  5,10-Methenyltetrahydrofolate => 5,10-Methylenetetrahydrofolate. 5,10-Methylenetetrahydrofolate + NADP+ <=> 5,10-Methenyltetrahydrofolate + NADPH (R01220, EC 1.5.1.5). Catalysed by methylenetetrahydrofolate dehydrogenase (NADP+) / methenyltetrahydrofolate cyclohydrolase: ABZJ_03105.
  5,10-Methylenetetrahydrofolate => 5-Methyltetrahydrofolate. 5-Methyltetrahydrofolate + NAD+ <=> 5,10-Methylenetetrahydrofolate + NADH + H+ (R07168, EC 1.5.1.54). Catalysed by methylenetetrahydrofolate reductase (NADH): ABZJ_02047, metF (ABZJ_02730).
  Propanoyl-CoA => Propenoyl-CoA. Electron-transferring flavoprotein + Propanoyl-CoA <=> Reduced electron-transferring flavoprotein + Propenoyl-CoA (R04432, EC 1.3.8.1). Catalysed by butyryl-CoA dehydrogenase: ABZJ_00134.
  3-Oxopropanoate => Acetyl-CoA. 3-Oxopropanoate + CoA + NAD+ <=> Acetyl-CoA + CO2 + NADH + H+ (R00705, EC 1.2.1.18, 1.2.1.27). Catalysed by malonate-semialdehyde dehydrogenase (acetylating) / methylmalonate-semialdehyde dehydrogenase: mmsA (ABZJ_00131), mmsA (ABZJ_02566), mmsA (ABZJ_02811).
  3-Oxopropanoate => Acetyl-CoA. 3-Oxopropanoate + CoA + NADP+ <=> Acetyl-CoA + CO2 + NADPH + H+ (R00706, EC 1.2.1.18). Catalysed by malonate-semialdehyde dehydrogenase (acetylating) / methylmalonate-semialdehyde dehydrogenase: mmsA.
  Dihydrolipoylprotein => Lipoylprotein. Dihydrolipoylprotein + NAD+ <=> Lipoylprotein + NADH + H+ (R03815, EC 1.8.1.4). Catalysed by dihydrolipoyl dehydrogenase: lpdA, ABZJ_03369.
  D-Ribose 5-phosphate <=> 5-Phospho-alpha-D-ribose 1-diphosphate. ATP + D-Ribose 5-phosphate <=> AMP + 5-Phospho-alpha-D-ribose 1-diphosphate (R01049, EC 2.7.6.1). Catalysed by ribose-phosphate pyrophosphokinase: ABZJ_00829, ABZJ_02050.
  2-Oxoglutarate <=> L-Glutamate. L-Glutamate + NADP+ + H2O <=> 2-Oxoglutarate + Ammonia + NADPH + H+ (R00248, EC 1.4.1.3). Catalysed by glutamate dehydrogenase (NAD(P)+): ABZJ_03517.
  Pyruvate => Acetyl-CoA. Pyruvate + CoA + NAD+ <=> Acetyl-CoA + CO2 + NADH + H+ (R00209, EC 1.2.1.104). Catalysed by pyruvate dehydrogenase E1 component: aceE (ABZJ_03717); dihydrolipoyl dehydrogenase: lpdA, ABZJ_03369; pyruvate dehydrogenase E2 component (dihydrolipoyllysine-residue acetyltransferase): ABZJ_01902, ABZJ_03716.
  Butanoyl-CoA => Crotonoyl-CoA. Butanoyl-CoA + FAD <=> FADH2 + Crotonoyl-CoA (R01175, EC 1.3.8.1). Catalysed by butyryl-CoA dehydrogenase: ABZJ_00134.
  (S)-3-Hydroxybutanoyl-CoA <=> Acetoacetyl-CoA. (S)-3-Hydroxybutanoyl-CoA + NADP+ <=> Acetoacetyl-CoA + NADPH + H+ (R01976, EC 1.1.1.157). Catalysed by 3-hydroxybutyryl-CoA dehydrogenase: ABZJ_01505, ABZJ_01553.
  D-Glyceraldehyde 3-phosphate => 3-Phospho-D-glycerate. D-Glyceraldehyde 3-phosphate + NADP+ + H2O <=> 3-Phospho-D-glycerate + NADPH + H+ (R01058, EC 1.2.1.9). Catalysed by glyceraldehyde-3-phosphate dehydrogenase (NADP+): ABZJ_00530.
  2-Oxoglutarate => Succinyl-CoA. 2-Oxoglutarate + CoA + NAD+ <=> Succinyl-CoA + CO2 + NADH + H+ (R08549, EC 1.2.1.105). Catalysed by 2-oxoglutarate dehydrogenase E1 component: ABZJ_03135; dihydrolipoyl dehydrogenase: lpdA, ABZJ_03369; 2-oxoglutarate dehydrogenase E2 component (dihydrolipoamide succinyltransferase): odhB.
  alpha-D-Glucose 6-phosphate <=> beta-D-Fructose 6-phosphate (R02740, EC 5.3.1.9). Catalysed by glucose-6-phosphate isomerase: ABZJ_00095.
  L-Serine => Ammonia + Pyruvate. L-Serine <=> Pyruvate + Ammonia (R00220, EC 4.3.1.17, 4.3.1.19). Catalysed by L-serine dehydratase: ABZJ_01496; threonine dehydratase: ilvA (ABZJ_02209), ABZJ_03225.
  D-Gluconic acid => 6-Phospho-D-gluconate. ATP + D-Gluconic acid <=> ADP + 6-Phospho-D-gluconate (R01737, EC 2.7.1.12). Catalysed by gluconokinase: ABZJ_00529.
  Formaldehyde => Formate. S-Formylglutathione + H2O <=> Formate + Glutathione (R00527, EC 3.1.2.12). Catalysed by S-formylglutathione hydrolase: fghA (ABZJ_00681).
  Formaldehyde => Formate. S-(Hydroxymethyl)glutathione + NAD+ <=> S-Formylglutathione + NADH + H+ (R06983, EC 1.1.1.284). Catalysed by S-(hydroxymethyl)glutathione dehydrogenase / alcohol dehydrogenase: ABZJ_01978.

Modules complete in this genome
  Serine biosynthesis, glycerate-3P => serine (M00020)
  Cysteine biosynthesis, serine => cysteine (M00021)
  Citrate cycle, first carbon oxidation, oxaloacetate => 2-oxoglutarate (M00010)
  Citrate cycle, second carbon oxidation, 2-oxoglutarate => oxaloacetate (M00011)
  Glyoxylate cycle (M00012)
  PRPP biosynthesis, ribose-5P => PRPP (M00005)
  Pentose phosphate pathway, non-oxidative phase, fructose-6P => ribose-5P (M00007)
  Citrate cycle (TCA cycle, Krebs cycle) (M00009)
  Phosphate acetyltransferase-acetate kinase pathway, acetyl-CoA => acetate (M00579)
  CAM (Crassulacean acid metabolism), dark (M00168)
  Pyruvate oxidation, pyruvate => acetyl-CoA (M00307)
  Methylcitrate cycle (M00982)
